One subsystem of AGORA2 Helicobacter pylori Hp M5, a genome-scale metabolic model of Helicobacter pylori Hp M5, version 2.01: 7 reactions and 8 genes.
Reactions are grouped by the subsystem they have in other AGORA2 strains.

- D-Glutamate <=> L-glutamate in the cytoplasm. glutamate racemase (EC 5.1.1.3), encoded by 992121.3.848.peg.
- ATP + L-glutamate + proton <=> ADP + L-Glutamyl 1-phosphate in the cytoplasm. ATP:L-glutamate 1-phosphotransferase, encoded by WP_000879979.1 or AYS29_RS07520.
- ATP + L-glutamate + Ammonium => ADP + L-glutamine + proton + hydrogenphosphate in the cytoplasm. Glutamine Synthetase (EC 6.3.1.2), encoded by 992121.3.812_18.peg.
- L-glutamate + proton => 4-Aminobutanoate + Carbon dioxide in the cytoplasm. Glutamate Decarboxylase (EC 4.1.1.15), encoded by AYS29_RS03785 or WP_001158533.1.
- L-glutamate + Water + Nicotinamide adenine dinucleotide phosphate <=> 2-Oxoglutarate + proton + Nicotinamide adenine dinucleotide phosphate - reduced + Ammonium in the cytoplasm. glutamate dehydrogenase (NADP) (EC 1.4.1.4), encoded by 992121.3.736_8.peg.
- 1-Pyrroline-5-carboxylate + 2 Water + Nicotinamide adenine dinucleotide => L-glutamate + proton + Nicotinamide adenine dinucleotide - reduced in the cytoplasm. 1-pyrroline-5-carboxylate dehydrogenase (EC 1.5.1.12), encoded by AYS29_RS01325.
- L-Glutamate 5-semialdehyde + Water + Nicotinamide adenine dinucleotide => L-glutamate + 2 proton + Nicotinamide adenine dinucleotide - reduced in the cytoplasm. 1-pyrroline-5-carboxylate dehydrogenase (EC 1.5.1.12), encoded by AYS29_RS01325.

Genes: WP_000879979.1, AYS29_RS07520, 992121.3.812_18.peg, AYS29_RS03785, WP_001158533.1, 992121.3.736_8.peg, 992121.3.848.peg, AYS29_RS01325

Subsystem: Glutamate metabolism